Gut microbiome atlas model msp_0800: Glutathione metabolism
Organism: Eggerthella sp. 51 9 & CAG:209 (metagenomic species pangenome msp_0800)
5 reactions.
The model file names no subsystems; reactions are grouped by the subsystem or pathway that their identifiers have in BiGG, VMH, KEGG or MetaCyc, so a group may be only a fragment of its pathway.

- H2O + GSH <=> L-Glutamate + Cys-Gly in the cytosol. glutathione hydralase (periplasmic) (EC 2.3.2.2, 3.4.11.4), no gene assigned.
- ATP + L-Glutamate + L-Cysteine => ADP + Phosphate + H+ + gamma-Glutamylcysteine in the cytosol. L-Glutamate:L-cysteine gamma-ligase (ADP-forming) (EC 6.3.2.2), no gene assigned.
- gamma-Glutamylcysteine => L-Cysteine + 5-Oxoproline in the cytosol. (5-L-Glutamyl)-L-amino-acid 5-glutamyltransferase (cyclizing) (EC 2.3.2.4), no gene assigned.
- H2O + Cys-Gly <=> Glycine + L-Cysteine in the cytosol. membrane alanyl aminopeptidase (EC 3.4.11.2, 3.4.11.1, 3.4.11.23, 3.4.13.3), no gene assigned.
- (5-L-Glutamyl)-L-amino acid => 5-Oxoproline + L-Amino acid in the cytosol. (5-L-Glutamyl)-L-amino-acid 5-glutamyltransferase (cyclizing) (EC 2.3.2.4), no gene assigned.